Streptomycin biosynthesis in Corynebacterium diphtheriae (strain PW8)
Subsystem of Path2Models BMID000000141292, a genome-scale metabolic model of Corynebacterium diphtheriae (strain PW8). It holds 8 reactions and 15 genes.
The model assigns no subsystems; reactions are grouped by the KEGG pathway of their KEGG reaction, so a group may be only a fragment of its pathway. Arrows are two-way because the pipeline did not curate directions.

1. ATP:D-glucose 6-phosphotransferase (MNXR2720_i), EC 2.7.1.1, 2.7.1.2
   H(+) + beta-D-glucose 6-phosphate(2-) + ADP <-> ATP + D-glucopyranose  (intracellular)
   Genes: CDPW8_0518 or CDPW8_1609

2. 1D-myo-inositol-3-phosphate lyase (isomerizing) (MNXR60386_i), EC 5.5.1.4
   beta-D-glucose 6-phosphate(2-) <-> 1D-myo-inositol 3-phosphate(2-)  (intracellular)
   Genes: CDPW8_0083

3. 1D-myo-Inositol 3-phosphate phosphohydrolase (MNXR3546_i), EC 3.1.3.25
   H2O + 1D-myo-inositol 3-phosphate(2-) <-> myo-inositol + phosphate  (intracellular)
   Genes: CDPW8_1393 or CDPW8_1548 or MetaCyc_GHZP_810_MONOMER or MetaCyc_GHZP_1424_MONOMER or MetaCyc_GHZP_1577_MONOMER

4. dTDP-6-deoxy-L-talose:NADP+ 4-oxidoreductase (MNXR19172_i), EC 1.1.1.133, 1.1.1.134
   H(+) + dTDP-4-dehydro-6-deoxy-L-mannose(2-) + NADPH <-> NADP(+) + dTDP-6-deoxy-beta-L-mannose  (intracellular)
   Genes: CDPW8_0364 or MetaCyc_GHZP_370_MONOMER

5. dTDP-4-dehydro-6-deoxy-D-glucose 3,5-epimerase (MNXR20325_i), EC 5.1.3.13
   dTDP-4-dehydro-6-deoxy-L-mannose(2-) <-> dTDP-4-dehydro-6-deoxy-alpha-D-glucose  (intracellular)
   Genes: CDPW8_0364 or MetaCyc_GHZP_370_MONOMER

6. dTDPglucose 4,6-hydro-lyase (MNXR5009_i), EC 4.2.1.46
   H2O + dTDP-4-dehydro-6-deoxy-alpha-D-glucose <-> dTDP-alpha-D-glucose  (intracellular)
   Genes: CDPW8_0365 or MetaCyc_GHZP_371_MONOMER

7. dTTP:alpha-D-glucose-1-phosphate thymidylyltransferase (MNXR31449_i), EC 2.7.7.24, 2.7.7.33
   H(+) + diphosphate(3-) + dTDP-alpha-D-glucose <-> H(+) + dTTP(3-) + alpha-D-glucose 1-phosphate(2-)  (intracellular)
   Genes: CDPW8_0363 or MetaCyc_GHZP_369_MONOMER

8. alpha-D-Glucose 1-phosphate 1,6-phosphomutase (MNXR53829_i), EC 5.4.2.2, 5.4.2.5
   beta-D-glucose 6-phosphate(2-) <-> alpha-D-glucose 1-phosphate(2-)  (intracellular)
   Genes: CDPW8_1854

Genes: CDPW8_0518, CDPW8_1609, CDPW8_1393, CDPW8_1548, MetaCyc_GHZP_810_MONOMER, MetaCyc_GHZP_1424_MONOMER, MetaCyc_GHZP_1577_MONOMER, CDPW8_0083, CDPW8_0364, MetaCyc_GHZP_370_MONOMER, CDPW8_0365, MetaCyc_GHZP_371_MONOMER, CDPW8_0363, MetaCyc_GHZP_369_MONOMER, CDPW8_1854